A KEGG organism pathway
Organism: Rhizobium sp. Pop5 (Prokaryotes > Bacteria > Alphaproteobacteria > Rhizobium)
Projected from a reference pathway through KEGG orthologs, so not all of it need apply to this organism.
Only part of this genome's gene assignments is listed here.

Reactions:
* 6-Deoxy-6-sulfo-D-fructose => 6-Deoxy-6-sulfo-D-fructose 1-phosphate. ATP + 6-Deoxy-6-sulfo-D-fructose <=> ADP + 6-Deoxy-6-sulfo-D-fructose 1-phosphate (R10970, EC 2.7.1.184). Catalysed by sulfofructose kinase: NE852_28525.
* (2R)-3-Sulfolactate <=> 3-Sulfopyruvate. (2R)-3-Sulfolactate + NAD+ <=> 3-Sulfopyruvate + NADH + H+ (R07136, EC 1.1.1.37). Catalysed by malate dehydrogenase: mdh (NE852_20445).

The pathway described above: Sulfoquinovose metabolism - Rhizobium sp. Pop5
KEGG pathway rhip00566
